De Novo Triacylglycerol Biosynthesis TG(i-20:0/10:0/i-16:0) (PW149173)

Organism: Mus musculus
Category: Metabolic
Propagated by homology from PW040763

Description:
A triglyceride (TG, triacylglycerol, TAG, or triacylglyceride) is an ester derived from glycerol and three fatty acids. Triglycerides are the main constituents of body fat in humans and other animals, as well as vegetable fat. They are also present in the blood to enable the bidirectional transference of adipose fat and blood glucose from the liver, and are a major component of human skin oils. (Wikipedia) De novo biosynthesis of triglycerides is also known as the phosphatidic acid pathway, and it is mainly associated with the liver and adipose tissue. All membrane-localized enzymes are coloured dark green in the image. First, dihydroxyacetone phosphate (or glycerone phosphate) from glycolysis is used by the cytosolic enzyme glycerol-3-phosphate dehydrogenase [NAD(+)] to synthesize sn-glycerol 3-phosphate. Second, the mitochondrial outer membrane enzyme glycerol-3-phosphate acyltransferase esterifies an acyl-group to the sn-1 position of sn-glycerol 3-phosphate to form 1-acyl-sn-glycerol 3-phosphate (lysophosphatidic acid or LPA). The next three steps are localized to the endoplasmic reticulum membrane. The enzyme 1-acyl-sn-glycerol-3-phosphate acyltransferase converts LPA into phosphatidic acid (1,2-diacyl-sn-glycerol 3-phosphate) by esterifying an acyl-group to the sn-2 position of the glycerol backbone. Next, magnesium-dependent phosphatidate phosphatase catalyzes the conversion of phosphatidic acid into diacylglycerol. Last, the enzyme diacylglycerol O-acyltransferase synthesizes triacylglycerol from diacylglycerol and a fatty acyl-CoA.

Reactions among these elements:
1. Dihydroxyacetone phosphate + NADH => Glycerol 3-phosphate + NAD; catalyst: Glycerol-3-phosphate dehydrogenase [NAD(+)], cytoplasmic (Gpd1)
2. Isoeicosanoyl-CoA + Glycerol 3-phosphate => Coenzyme A + LysoPA(i-20:0/0:0); catalyst: Glycerol-3-phosphate acyltransferase (Gpam)
3. LysoPA(i-20:0/0:0) + Decanoyl-CoA => Coenzyme A + PA(i-20:0/10:0); catalyst: 1-Acyl-sn-glycerol-3-phosphate acyltransferase
4. PA(i-20:0/10:0) + Water => DG(i-20:0/10:0/0:0) + Phosphate; catalyst: Phosphatidate phosphatase
5. DG(i-20:0/10:0/0:0) + Isohexadecanoyl-CoA => TG(i-20:0/10:0/i-16:0) + Coenzyme A; catalyst: Diacylglycerol O-acyltransferase

Proteins:
Glycerol-3-phosphate dehydrogenase [NAD(+)], cytoplasmic (Gpd1, P13707)

Metabolites:
Coenzyme A; Decanoyl-CoA; DG(i-20:0/10:0/0:0); Dihydroxyacetone phosphate; Glycerol 3-phosphate; Hydrogen Ion; Isoeicosanoyl-CoA; Isohexadecanoyl-CoA; LysoPA(i-20:0/0:0); NAD; NADH; PA(i-20:0/10:0); Phosphate; TG(i-20:0/10:0/i-16:0); Water